L-isoleucine degradation II in an organism or community that the file does not name
Subsystem of Fischerella-sp-NIES-3754 (paromita98/RECONSTRUCTION-OF-GENOME-SCALE-METABOLIC-MODEL), a genome-scale metabolic model of an organism or community that the file does not name. It holds 21 reactions.

1. Ethanol:NAD+ oxidoreductase, EC 1.1.1.1
   NAD + Ethanol <=> H+ + NADH + Acetaldehyde  (cytosol)
   KEGG R00754; MetaNetX MNXR95725

2. Glycerol:NAD+ oxidoreductase, EC 1.1.1.1
   NAD + Glycerol <=> H+ + NADH + D-Glyceraldehyde  (cytosol)
   KEGG R01036; MetaNetX MNXR95709

3. L-Leucine:2-oxoglutarate aminotransferase, EC 2.6.1.42
   2-Oxoglutarate + L-Leucine <=> L-Glutamate + 4MOP  (cytosol)
   KEGG R01090; MetaNetX MNXR96229

4. L-Valine:2-oxoglutarate aminotransferase, EC 2.6.1.42
   2-Oxoglutarate + L-Valine <=> L-Glutamate + 3-Methyl-2-oxobutanoate  (cytosol)
   KEGG R01214; MetaNetX MNXR96230

5. L-Isoleucine:2-oxoglutarate aminotransferase, EC 2.6.1.42
   2-Oxoglutarate + L-Isoleucine <=> L-Glutamate + 3MOP  (cytosol)
   KEGG R02199; MetaNetX MNXR96228

6. (3S)-3-Methyl-2-oxopentanoate carboxy-lyase, EC 4.1.1.72
   H+ + 3MOP => CO2 + 2-Methylbutanal  (cytosol)
   KEGG R03894; MetaNetX MNXR94925

7. Retinol:NAD+ oxidoreductase, EC 1.1.1.1
   NAD + Retinol <=> H+ + NADH + Retinal  (cytosol)
   KEGG R02124; MetaNetX MNXR103439

8. Propane-1,3-diol:NAD+ 1-oxidoreductase, EC 1.1.1.1
   H+ + NADH + Propanal <=> NAD + Optal  (cytosol)
   KEGG R02377; MetaNetX MNXR95727

9. Phenylethylalcohol:NAD+ oxidoreductase, EC 1.1.1.1
   NAD + 2-phenylethanol <=> H+ + NADH + alpha-Tolualdehyde  (cytosol)
   KEGG R02611; MetaNetX MNXR95722

10. 4-Hydroxyphenylethanol:NAD+ oxidoreductase, EC 1.1.1.1
   NAD + Tyrosol <=> H+ + NADH + 4-Hydroxyphenylacetaldehyde  (cytosol)
   KEGG R04304; MetaNetX MNXR108795

11. rxn03282, EC 1.1.1.1
   NAD + 5beta-Cholestane-3alpha,7alpha,26-triol <=> H+ + NADH + 3alpha,7alpha-Dihydroxy-5beta-cholestan-26-al  (cytosol)
   KEGG R04805; MetaNetX MNXR109129

12. 3,4-Dihydroxyphenylethyleneglycol:NAD+ oxidoreductase, EC 1.1.1.1
   NAD + 3,4-Dihydroxyphenylethyleneglycol <=> H+ + NADH + 3,4-Dihydroxymandelaldehyde  (cytosol)
   KEGG R04880; MetaNetX MNXR94833

13. 3-Methylbutanol:NAD(P) oxidoreductase, EC 1.1.1.1
   NAD + Isoamyl alcohol <=> H+ + NADH + 3-Methylbutanal  (cytosol)
   MetaNetX MNXR95720

14. 1-hydroxymethylnaphthalene:NAD+ oxidoreductase, EC 1.1.1.1
   NAD + 1-Naphthalenemethanol <=> H+ + NADH + 1-Naphthaldehyde  (cytosol)
   KEGG R06917; MetaNetX MNXR110642

15. (2-naphthyl)methanol:NAD+ oxidoreductase, EC 1.1.1.1
   NAD + (2-Naphthyl)methanol <=> H+ + NADH + 2-Naphthaldehyde  (cytosol)
   KEGG R06927; MetaNetX MNXR110652

16. Trichloroethanol:NAD+ oxidoreductase, EC 1.1.1.1
   H+ + NADH + Chloral hydrate => H2O + NAD + Trichloroethanol  (cytosol)
   KEGG R07105; MetaNetX MNXR110813

17. alcophosphamide:NAD+ oxidoreductase, EC 1.1.1.1
   H+ + NADH + Aldophosphamide <=> NAD + Alcophosphamide  (cytosol)
   KEGG R08281; MetaNetX MNXR111836

18. 2-phenyl-1,3-propanediol monocarbamate:NAD+ oxidoreductase, EC 1.1.1.1
   NAD + 2-Phenyl-1,3-propanediol monocarbamate <=> H+ + NADH + 3-Carbamoyl-2-phenylpropionaldehyde  (cytosol)
   KEGG R08306; MetaNetX MNXR111858

19. 4-hydroxy-5-phenyltetrahydro-1,3-oxazin-2-one:NAD+ oxidoreductase, EC 1.1.1.1
   NAD + 4-Hydroxy-5-phenyltetrahydro-1,3-oxazin-2-one <=> H+ + NADH + 5-Phenyl-1,3-oxazinane-2,4-dione  (cytosol)
   KEGG R08310; MetaNetX MNXR111862

20. trans-3-Chloro-2-propene-1-ol:NAD+ oxidoreductase, EC 1.1.1.1
   NAD + trans-3-Chloro-2-propene-1-ol <=> H+ + NADH + 3-Chloroallyl aldehyde  (cytosol)
   KEGG R05233; MetaNetX MNXR109409

21. cis-3-Chloro-2-propene-1-ol:NAD+ oxidoreductase, EC 1.1.1.1
   NAD + cis-3-Chloro-2-propene-1-ol <=> H+ + NADH + cis-3-Chloroallyl aldehyde  (cytosol)
   KEGG R05234; MetaNetX MNXR109410